One subsystem of reduced_model_S37 (LewisLabUCSD/iCHO3K), a genome-scale metabolic model of an organism or community that the file does not name: 49 reactions and 12 genes.

reaction | equation | compartment | EC | gene rule | PMID
Formiminotetrahydrofolate Cyclodeaminase (Ec 4.3.1.4) | 2 proton + 5-formiminotetrahydrofolate ⇌ ammonium + 5,10-methenyltetrahydrofolate | cytosol | 4.3.1.4 | Ftcd | -
methenyltetrahydrofolate cyclohydrolase | h2o + 5,10-methenyltetrahydrofolate ⇌ proton + 10-formyltetrahydrofolate | cytosol | 1.5.1.15, 3.5.4.9 | Mthfd1 | -
folylpolyglutamate synthetase (10fthf) | 4 atp c10h12n5o13p3 + 4 l-glutamate(1-) + 10-formyltetrahydrofolate → 4 proton + 4 phosphate + 4 adp c10h12n5o10p2 + 10-formyltetrahydrofolate-[glu](5) | cytosol | - | Fpgs | -
folylpolyglutamate synthetase (10fthf) | atp c10h12n5o13p3 + l-glutamate(1-) + 10-formyltetrahydrofolate-[glu](5) → proton + phosphate + adp c10h12n5o10p2 + 10-formyltetrahydrofolate-[glu](6) | cytosol | - | Fpgs | -
folylpolyglutamate synthetase (10fthf) | atp c10h12n5o13p3 + l-glutamate(1-) + 10-formyltetrahydrofolate-[glu](6) → proton + phosphate + adp c10h12n5o10p2 + 10-formyltetrahydrofolate-[glu](7) | cytosol | - | Fpgs | -
methylenetetrahydrofolate dehydrogenase (NADP) | nicotinamide adenine dinucleotide phosphate + 5,10-methylenetetrahydrofolate ⇌ nicotinamide adenine dinucleotide phosphate - reduced + 5,10-methenyltetrahydrofolate | cytosol | 1.5.1.5 | Mthfd1 | -
methylenetetrahydrofolate dehydrogenase (NAD) | nicotinamide adenine dinucleotide + 5,10-methylenetetrahydrofolate ⇌ nicotinamide adenine dinucleotide - reduced + 5,10-methenyltetrahydrofolate | cytosol | 1.5.1.15 | Mthfd2 or Mthfd1l or LOC100760811 | -
5-formethyltetrahydrofolate cyclo-ligase | atp c10h12n5o13p3 + 5-formyltetrahydrofolate → phosphate + adp c10h12n5o10p2 + 5,10-methenyltetrahydrofolate | cytosol | 6.3.3.2 | Mthfs | -
Gamma-glutamyl hydrolase (10FTHF7GLU), extracellular | h2o + 10-formyltetrahydrofolate-[glu](7) → l-glutamate(1-) + 10-formyltetrahydrofolate-[glu](6) | extracellular space | - | Ggh | -
Gamma-glutamyl hydrolase (10FTHF6GLU), extracellular | h2o + 10-formyltetrahydrofolate-[glu](6) → l-glutamate(1-) + 10-formyltetrahydrofolate-[glu](5) | extracellular space | - | Ggh | -
Gamma-glutamyl hydrolase (10FTHF5GLU), extracellular | 4 h2o + 10-formyltetrahydrofolate-[glu](5) → 4 l-glutamate(1-) + 10-formyltetrahydrofolate | extracellular space | - | Ggh | -
Gamma-glutamyl hydrolase (10FTHF7GLU), lysosomal | h2o + 10-formyltetrahydrofolate-[glu](7) → l-glutamate(1-) + 10-formyltetrahydrofolate-[glu](6) | lysosome | - | Ggh | -
Gamma-glutamyl hydrolase (10FTHF6GLU), lysosomal | h2o + 10-formyltetrahydrofolate-[glu](6) → l-glutamate(1-) + 10-formyltetrahydrofolate-[glu](5) | lysosome | - | Ggh | -
Gamma-glutamyl hydrolase (10FTHF5GLU), lysosomal | 4 h2o + 10-formyltetrahydrofolate-[glu](5) → 4 l-glutamate(1-) + 10-formyltetrahydrofolate | lysosome | - | Ggh | -
Gamma-glutamyl hydrolase (7DHF), extracellular | h2o + heptaglutamyl folate (dhf) → l-glutamate(1-) + haxglutamyl folate (dhf) | extracellular space | - | Ggh | -
Gamma-glutamyl hydrolase (6DHF), extracellular | h2o + haxglutamyl folate (dhf) → l-glutamate(1-) + pentaglutamyl folate (dhf) | extracellular space | - | Ggh | -
Gamma-glutamyl hydrolase (5DHF), extracellular | 4 h2o + pentaglutamyl folate (dhf) → 4 l-glutamate(1-) + 7,8-dihydrofolate | extracellular space | - | Ggh | -
Gamma-glutamyl hydrolase (7DHF), lysosomal | h2o + heptaglutamyl folate (dhf) → l-glutamate(1-) + haxglutamyl folate (dhf) | lysosome | - | Ggh | -
Gamma-glutamyl hydrolase (6DHF), lysosomal | h2o + haxglutamyl folate (dhf) → l-glutamate(1-) + pentaglutamyl folate (dhf) | lysosome | - | Ggh | -
Gamma-glutamyl hydrolase (5DHF), lysosomal | 4 h2o + pentaglutamyl folate (dhf) → 4 l-glutamate(1-) + 7,8-dihydrofolate | lysosome | - | Ggh | -
Gamma-glutamyl hydrolase (7THF), extracellular | h2o + heptaglutamyl folate (thf) → l-glutamate(1-) + hexaglutamyl folate (thf) | extracellular space | - | Ggh | -
Gamma-glutamyl hydrolase (6THF), extracellular | h2o + hexaglutamyl folate (thf) → l-glutamate(1-) + pentaglutamyl folate (thf) | extracellular space | - | Ggh | -
Gamma-glutamyl hydrolase (5THF), extracellular | 4 h2o + pentaglutamyl folate (thf) → 4 l-glutamate(1-) + 5,6,7,8-tetrahydrofolate | extracellular space | - | Ggh | -
Gamma-glutamyl hydrolase (7THF), lysosomal | h2o + heptaglutamyl folate (thf) → l-glutamate(1-) + hexaglutamyl folate (thf) | lysosome | - | Ggh | -
Gamma-glutamyl hydrolase (6THF), lysosomal | h2o + hexaglutamyl folate (thf) → l-glutamate(1-) + pentaglutamyl folate (thf) | lysosome | - | Ggh | -
Gamma-glutamyl hydrolase (5THF), lysosomal | 4 h2o + pentaglutamyl folate (thf) → 4 l-glutamate(1-) + 5,6,7,8-tetrahydrofolate | lysosome | - | Ggh | -
methylenetetrahydrofolate dehydrogenase (NAD), mitochondrial | nicotinamide adenine dinucleotide + 5,10-methylenetetrahydrofolate ⇌ nicotinamide adenine dinucleotide - reduced + 5,10-methenyltetrahydrofolate | mitochondrion | 1.5.1.15 | Mthfd2 or LOC100760811 | -
methenyltetrahydrifikate cyclohydrolase, mitochondrial | h2o + 5,10-methenyltetrahydrofolate ⇌ proton + 10-formyltetrahydrofolate | mitochondrion | 1.5.1.15, 3.5.4.9 | Mthfd2 or Mthfd1l or LOC100760811 | -
formyltetrahydrofolate dehydrogenase, mitochondrial | h2o + nicotinamide adenine dinucleotide phosphate + 10-formyltetrahydrofolate → proton + co2 + nicotinamide adenine dinucleotide phosphate - reduced + 5,6,7,8-tetrahydrofolate | mitochondrion | - | Aldh1l2 | -
dihydrofolate reductase, mitochondrial | proton + nicotinamide adenine dinucleotide phosphate - reduced + 7,8-dihydrofolate ⇌ nicotinamide adenine dinucleotide phosphate + 5,6,7,8-tetrahydrofolate | mitochondrion | - | Dhfr | -
dihydrofolate reductase, NAD | proton + nicotinamide adenine dinucleotide - reduced + 7,8-dihydrofolate ⇌ nicotinamide adenine dinucleotide + 5,6,7,8-tetrahydrofolate | mitochondrion | - | Dhfr | -
formate-tetrahydrofolate ligase, mitochondrial | atp c10h12n5o13p3 + 5,6,7,8-tetrahydrofolate + formate → adp c10h12n5o10p2 + phosphate + 10-formyltetrahydrofolate | mitochondrion | - | Mthfd1l | -
methylenetetrahydrofolate dehydrogenase (NADP), mitochondrial | nicotinamide adenine dinucleotide phosphate + 5,10-methylenetetrahydrofolate ⇌ nicotinamide adenine dinucleotide phosphate - reduced + 5,10-methenyltetrahydrofolate | mitochondrion | 1.5.1.5 | Mthfd2 or Mthfd1l or LOC100760811 | -
S-Aminomethyldihydrolipoylprotein:(6S)-tetrahydrofolate aminomethyltransferase (ammonia-forming) One carbon pool by folate EC:2.1.2.10 | h2o + 5,10-methenyltetrahydrofolate → proton + 5-formyltetrahydrofolate | mitochondrion | - | Amt | -
5-Formyltetrahydrofolate cyclo-ligase (ADP-forming) One carbon pool by folate EC:6.3.3.2 | atp c10h12n5o13p3 + 5-formyltetrahydrofolate → adp c10h12n5o10p2 + phosphate + 5,10-methenyltetrahydrofolate | mitochondrion | - | Mthfs | -
Dihydrofolate:NADP+ oxidoreductase One carbon pool by folate / Folate biosynthesis EC:1.5.1.3 | nicotinamide adenine dinucleotide phosphate - reduced + folate → nicotinamide adenine dinucleotide phosphate + 7,8-dihydrofolate | mitochondrion | 1.5.1.3 | Dhfr | -
dihydrofolate reductase | proton + nicotinamide adenine dinucleotide phosphate - reduced + 7,8-dihydrofolate ⇌ nicotinamide adenine dinucleotide phosphate + 5,6,7,8-tetrahydrofolate | cytosol | 1.5.1.3 | Dhfr | -
folylpolyglutamate synthetase | 4 atp c10h12n5o13p3 + 4 l-glutamate(1-) + 5,6,7,8-tetrahydrofolate → 4 proton + 4 phosphate + 4 adp c10h12n5o10p2 + pentaglutamyl folate (thf) | cytosol | - | Fpgs | -
folylpolyglutamate synthetase | atp c10h12n5o13p3 + l-glutamate(1-) + pentaglutamyl folate (thf) → proton + phosphate + adp c10h12n5o10p2 + hexaglutamyl folate (thf) | cytosol | - | Fpgs | -
folylpolyglutamate synthetase | atp c10h12n5o13p3 + l-glutamate(1-) + hexaglutamyl folate (thf) → proton + phosphate + adp c10h12n5o10p2 + heptaglutamyl folate (thf) | cytosol | - | Fpgs | -
Formate-tetrahydrofolate ligase | atp c10h12n5o13p3 + formate + 5,6,7,8-tetrahydrofolate → phosphate + adp c10h12n5o10p2 + 10-formyltetrahydrofolate | cytosol | - | Mthfd1 | -
5,6,7,8-Tetrahydrofolate:NAD+ oxidoreductase One carbon pool by folate EC:1.5.1.3 | proton + nicotinamide adenine dinucleotide - reduced + 7,8-dihydrofolate → nicotinamide adenine dinucleotide + 5,6,7,8-tetrahydrofolate | cytosol | 1.5.1.3 | Dhfr | -
folate reductase | nicotinamide adenine dinucleotide phosphate - reduced + folate → nicotinamide adenine dinucleotide phosphate + 7,8-dihydrofolate | cytosol | 1.5.1.3 | Dhfr | -
folylpolyglutamate synthetase (DHF) | 4 atp c10h12n5o13p3 + 4 l-glutamate(1-) + 7,8-dihydrofolate → 4 proton + 4 phosphate + 4 adp c10h12n5o10p2 + pentaglutamyl folate (dhf) | cytosol | - | Fpgs | -
folylpolyglutamate synthetase (DHF) | atp c10h12n5o13p3 + l-glutamate(1-) + pentaglutamyl folate (dhf) → proton + phosphate + adp c10h12n5o10p2 + haxglutamyl folate (dhf) | cytosol | - | Fpgs | -
folylpolyglutamate synthetase (DHF) | atp c10h12n5o13p3 + l-glutamate(1-) + haxglutamyl folate (dhf) → proton + phosphate + adp c10h12n5o10p2 + heptaglutamyl folate (dhf) | cytosol | - | Fpgs | -
Dihydrofolate:NAD+ oxidoreductase Folate biosynthesis EC:1.5.1.3 | nicotinamide adenine dinucleotide + 7,8-dihydrofolate ⇌ nicotinamide adenine dinucleotide - reduced + folate | cytosol | 1.5.1.3 | Dhfr | -
5,10-methylenetetrahydrofolatereductase (NADPH) | 2 proton + nicotinamide adenine dinucleotide phosphate - reduced + 5,10-methylenetetrahydrofolate → nicotinamide adenine dinucleotide phosphate + 5-methyltetrahydrofolate | cytosol | 1.5.1.20 | Mthfr | -
5-methyltetrahydrofolate:NAD+ oxidoreductase One carbon pool by folate / Methane metabolism EC:1.5.1.20 | nicotinamide adenine dinucleotide + 5-methyltetrahydrofolate ⇌ 2 proton + nicotinamide adenine dinucleotide - reduced + 5,10-methylenetetrahydrofolate | cytosol | - | Mthfr | -

Genes: Ftcd, Dhfr, Aldh1l2, Fpgs, Mthfs, Mthfd1, Mthfd1l, Ggh, Mthfd2, LOC100760811, Mthfr, Amt

Subsystem: FOLATE METABOLISM